Propanoate metabolism in Lactiplantibacillus plantarum
Subsystem of Lactobacillus plantarum strain Nizo1840 (Tjmoutinho/Lactobacillus), a genome-scale metabolic model of Lactiplantibacillus plantarum. It holds 8 reactions and 13 genes.
The model file names no subsystems; reactions are grouped by the subsystem or pathway that their identifiers have in BiGG, VMH, KEGG or MetaCyc, so a group may be only a fragment of its pathway.

1. (S)-2-Methyl-3-oxopropanoyl-CoA:pyruvate carboxyltransferase (rxn00678_c), EC 2.1.3.1
   Pyruvate + D-methylmalonyl-CoA <=> Oxaloacetate + Propionyl-CoA  (cytosol)
   Genes: 1590_._230_._peg_._1517

2. Malonyl-CoA:pyruvate carboxytransferase (rxn00258_c), EC 2.1.3.1
   Pyruvate + Malonyl-CoA <=> Acetyl-CoA + Oxaloacetate  (cytosol)
   Genes: 1590_._230_._peg_._1517

3. propanoyl-CoA:formate C-propanoyltransferase (rxn04794_c), EC 2.3.1.-, 2.3.1.54
   CoA + 2-Oxobutyrate <=> Formate + Propionyl-CoA  (cytosol)
   Genes: 1590_._230_._peg_._2597

4. propanoyl-CoA:phosphate propanoyltransferase (rxn00670_c), EC 2.3.1.-, 2.3.1.222, 2.3.1.8
   Phosphate + Propionyl-CoA <=> CoA + Propionyl phosphate  (cytosol)
   Genes: 1590_._230_._peg_._1648

5. ATP:propanoate phosphotransferase (rxn00985_c), EC 2.7.2.1, 2.7.2.15
   ATP + Propionate <=> ADP + Propionyl phosphate  (cytosol)
   Genes: 1590_._230_._peg_._1204 or 1590_._230_._peg_._2921 or 1590_._230_._peg_._3260

6. 3-oxopropanoate:NADP+ oxidoreductase (CoA-malonylating) (rxn00532_c), EC 1.2.1.-, 1.2.1.18, 1.2.1.75
   NADP + CoA + 3-Oxopropanoate <=> NADPH + H+ + Malonyl-CoA  (cytosol)
   Genes: 1590_._230_._peg_._514

7. Propane-1,3-diol:NAD+ 1-oxidoreductase (rxn01710_c), EC 1.1.1.1, 1.1.1.202
   NADH + H+ + Propanal <=> NAD + Optal  (cytosol)
   Genes: 1590_._230_._peg_._2293

8. 2-Hydroxybutyrate:NAD+ oxidoreductase (rxn00741_c), EC 1.1.1.27
   NAD + 2-Hydroxybutyrate <=> NADH + H+ + 2-Oxobutyrate  (cytosol)
   Genes: 1590_._230_._peg_._1547 or 1590_._230_._peg_._1793 or 1590_._230_._peg_._2104 or 1590_._230_._peg_._3013 or 1590_._230_._peg_._663

Genes: 1590_._230_._peg_._1517, 1590_._230_._peg_._2597, 1590_._230_._peg_._514, 1590_._230_._peg_._1648, 1590_._230_._peg_._1204, 1590_._230_._peg_._2921, 1590_._230_._peg_._3260, 1590_._230_._peg_._2293, 1590_._230_._peg_._1547, 1590_._230_._peg_._1793, 1590_._230_._peg_._2104, 1590_._230_._peg_._3013, 1590_._230_._peg_._663